One subsystem of KBase model GCF_000008765.1, a genome-scale metabolic model of Clostridium acetobutylicum ATCC 824: 13 reactions and 16 genes.
The model file names no subsystems; reactions are grouped by the subsystem or pathway that their identifiers have in BiGG, VMH, KEGG or MetaCyc, so a group may be only a fragment of its pathway.

1. N-Acetyl-D-glucosamine-6-phosphate amidohydrolase, EC 3.5.1.25
   H2O + N-Acetyl-D-glucosamine 6-phosphate ⇌ Acetate + D-Glucosamine phosphate  (cytosol)
   Genes: CA_C0188
   KEGG R02059

2. D-glucosamine-6-phosphate aminohydrolase (ketol isomerizing), EC 3.5.99.6
   H2O + D-Glucosamine phosphate → NH3 + D-fructose-6-phosphate  (cytosol)
   Genes: CA_C0187
   KEGG R00765

3. D-Glucosamine 1-phosphate 1,6-phosphomutase, EC 5.4.2.10
   D-Glucosamine1-phosphate ⇌ D-Glucosamine phosphate  (cytosol)
   Genes: CA_C0484
   KEGG R02060

4. UDP-N-acetylmuramate:NADP+ oxidoreductase, EC 1.1.1.158, 1.3.1.98
   NADP + UDP-MurNAc ⇌ NADPH + H+ + UDP-N-acetylglucosamine enolpyruvate  (cytosol)
   Genes: CA_C0510
   KEGG R03192

5. Phosphoenolpyruvate:UDP-N-acetyl-D-glucosamine 1-carboxyvinyl-transferase, EC 2.5.1.7
   UDP-N-acetylglucosamine + Phosphoenolpyruvate ⇌ Phosphate + UDP-N-acetylglucosamine enolpyruvate  (cytosol)
   Genes: CA_C3539 and CA_C2862
   KEGG R00660

6. chitobiose N-acetylglucosaminohydrolase, EC 3.2.1.52
   H2O + Chitobiose → 2 N-Acetyl-D-glucosamine  (cytosol)
   Genes: CA_C0182
   KEGG R00022

7. Acetyl-CoA:D-glucosamine-1-phosphate N-acetyltransferase, EC 2.3.1.157
   Acetyl-CoA + D-Glucosamine1-phosphate → CoA + H+ + N-Acetyl-D-glucosamine1-phosphate  (cytosol)
   Genes: CA_C3222
   KEGG R05332

8. UTP:N-acetyl-alpha-D-glucosamine-1-phosphate uridylyltransferase, EC 2.7.7.23
   UTP + N-Acetyl-D-glucosamine1-phosphate ⇌ PPi + UDP-N-acetylglucosamine  (cytosol)
   Genes: CA_C3222
   KEGG R00416

9. UDP-N-acetyl-D-glucosamine 2-epimerase, EC 3.2.1.183, 5.1.3.14
   H2O + UDP-N-acetylglucosamine → UDP + N-Acetyl-D-mannosamine  (cytosol)
   Genes: CA_C3064 and CA_C2874
   KEGG R00414

10. phosphoenolpyruvate:N-acetyl-D-mannosamine C-(1-carboxyvinyl)transferase (phosphate-hydrolysing, 2-carboxy-2-oxoethyl-forming), EC 2.5.1.56, 4.1.3.19
   H2O + Phosphoenolpyruvate + N-Acetyl-D-mannosamine → Phosphate + Neu5Ac  (cytosol)
   Genes: CA_C2187
   KEGG R01804

11. ATP:N-acyl-D-mannosamine 6-phosphotransferase, EC 2.7.1.60
   ATP + N-Acetyl-D-mannosamine ⇌ ADP + H+ + N-Acetylmannosamine 6-phosphate  (cytosol)
   Genes: CA_C1086
   KEGG R02705

12. UDP-N-acetyl-D-glucosamine 4-epimerase, EC 5.1.3.2, 5.1.3.7
   UDP-N-acetylglucosamine ⇌ UDP-N-acetyl-D-galactosamine  (cytosol)
   Genes: CA_C2334 and CA_C1429 and CA_C0731 and CA_C2960
   KEGG R00418

13. UDP-N-acetyl-D-glucosamine 2-epimerase, EC 5.1.3.14
   UDP-N-acetylglucosamine ⇌ UDP-N-acetyl-D-mannosamine  (cytosol)
   Genes: CA_C3064 and CA_C2874
   KEGG R00420

Genes: CA_C3064, CA_C2874, CA_C2334, CA_C1429, CA_C0731, CA_C2960, CA_C0188, CA_C2187, CA_C1086, CA_C0187, CA_C0510, CA_C3539, CA_C2862, CA_C0182, CA_C3222, CA_C0484

Subsystem: Amino sugar and nucleotide sugar metabolism